ecModel_batch (SysBioChalmers/EnzymeConstrained_humanModels): Prostaglandin biosynthesis
Organism: Homo sapiens
208 reactions and 28 genes.

reaction | equation | compartment | EC | gene rule | PMID
(No1) | arachidonate [endoplasmic reticulum] + 2 O2 [endoplasmic reticulum] + 5.2659e-08 prot_P35354 [extracellular] => prostaglandin G2 [endoplasmic reticulum] | several | - | PTGS2 | -
(No1) | 2 H+ [endoplasmic reticulum] + prostaglandin G2 [endoplasmic reticulum] + 5.2659e-08 prot_P35354 [extracellular] => H2O [endoplasmic reticulum] + prostaglandin H2 [endoplasmic reticulum] | several | - | PTGS2 | -
(No1) | prostaglandin H2 [endoplasmic reticulum] + 0.00011338 prot_Q16647 [extracellular] => prostaglandin I2 [endoplasmic reticulum] | several | - | PTGIS | -
(No1) | prostaglandin H2 [endoplasmic reticulum] + 1.025e-05 prot_P24557 [extracellular] => thromboxane A2 [endoplasmic reticulum] | several | - | TBXAS1 | -
(No1) | dihomo-gamma-linolenate [cytosol] + 2 O2 [cytosol] + 5.2659e-08 prot_P35354 [extracellular] => prostaglandin G1 [cytosol] | several | - | PTGS2 | -
(No1) | dihomo-gamma-linolenate [endoplasmic reticulum] + 2 O2 [endoplasmic reticulum] + 5.2659e-08 prot_P35354 [extracellular] => prostaglandin G1 [endoplasmic reticulum] | several | - | PTGS2 | -
(No1) | 2 H+ [endoplasmic reticulum] + prostaglandin G1 [endoplasmic reticulum] + 5.2659e-08 prot_P35354 [extracellular] => H2O [endoplasmic reticulum] + prostaglandin H1 [endoplasmic reticulum] | several | - | PTGS2 | -
(reversible) (No1) | H2O [endoplasmic reticulum] + prostaglandin H1 [endoplasmic reticulum] + 5.2659e-08 prot_P35354 [extracellular] => 2 H+ [endoplasmic reticulum] + prostaglandin G1 [endoplasmic reticulum] | several | - | PTGS2 | -
HMR 1332 | H2O + prostaglandin J2 => prostaglandin D2 | cytosol | - | - | -
(reversible) | prostaglandin D2 => H2O + prostaglandin J2 | cytosol | - | - | -
(reversible) | prostaglandin J2 => 15-deoxy-prostaglandin J2 + H2O | cytosol | - | - | -
HMR_1375 | 15-deoxy-prostaglandin J2 + H2O => prostaglandin J2 | cytosol | - | - | -
(arm) | GSH + prostaglandin J2 => pmet_HMR_1367 | cytosol | - | MGST1 or GSTO2 or GSTP1 or MGST2 or GSTT2 or GSTZ1 or GSTT2B or GSTM3 or MGST3 or PTGES or GSTO1 or GSTM4 or GSTA4 or AKR1C3 or GSTK1 or GSTM2 | -
(No1) | 2.0276e-07 prot_P10620 [extracellular] + pmet_HMR_1367 [cytosol] => S-(PGJ2)-glutathione [cytosol] | several | - | MGST1 | -
(reversible) (arm) | S-(PGJ2)-glutathione => pmet_HMR_1367_REV | cytosol | - | MGST1 or GSTO2 or GSTP1 or MGST2 or GSTT2 or GSTZ1 or GSTT2B or GSTM3 or MGST3 or PTGES or GSTO1 or GSTM4 or GSTA4 or AKR1C3 or GSTK1 or GSTM2 | -
(reversible) (No1) | 2.8935e-08 prot_P10620 [extracellular] + pmet_HMR_1367_REV [cytosol] => GSH [cytosol] + prostaglandin J2 [cytosol] | several | - | MGST1 | -
(arm) | GSH + prostaglandin A2 => pmet_HMR_1370 | cytosol | - | MGST1 or GSTO2 or GSTP1 or MGST2 or GSTT2 or GSTZ1 or GSTT2B or GSTM3 or MGST3 or PTGES or GSTO1 or GSTM4 or GSTA4 or GSTK1 or GSTM2 | -
(No1) | 2.0276e-07 prot_P10620 [extracellular] + pmet_HMR_1370 [cytosol] => S-(PGA2)-glutathione [cytosol] | several | - | MGST1 | -
(reversible) (arm) | S-(PGA2)-glutathione => pmet_HMR_1370_REV | cytosol | - | MGST1 or GSTO2 or GSTP1 or MGST2 or GSTT2 or GSTZ1 or GSTT2B or GSTM3 or MGST3 or PTGES or GSTO1 or GSTM4 or GSTA4 or GSTK1 or GSTM2 | -
(reversible) (No1) | 2.8935e-08 prot_P10620 [extracellular] + pmet_HMR_1370_REV [cytosol] => GSH [cytosol] + prostaglandin A2 [cytosol] | several | - | MGST1 | -
(arm) | delta-12-prostaglandin J2 + GSH => pmet_HMR_1379 | cytosol | - | MGST1 or GSTO2 or GSTP1 or MGST2 or GSTT2 or GSTZ1 or GSTT2B or GSTM3 or MGST3 or PTGES or GSTO1 or GSTM4 or GSTA4 or GSTK1 or GSTM2 | -
(No1) | 2.0276e-07 prot_P10620 [extracellular] + pmet_HMR_1379 [cytosol] => S-(9-deoxy-delta9,12-PGD2)-glutathione [cytosol] | several | - | MGST1 | -
(No1) | H+ [cytosol] + NADPH [cytosol] + S-(9-deoxy-delta9,12-PGD2)-glutathione [cytosol] + 0.0036075 prot_P42330 [extracellular] => NADP+ [cytosol] + S-(11-OH-9-deoxy-delta9,12-PGD2)-glutathione [cytosol] | several | - | AKR1C3 | -
(reversible) (No1) | NADP+ [cytosol] + S-(11-OH-9-deoxy-delta9,12-PGD2)-glutathione [cytosol] + 1.1067e-06 prot_P42330 [extracellular] => H+ [cytosol] + NADPH [cytosol] + S-(9-deoxy-delta9,12-PGD2)-glutathione [cytosol] | several | - | AKR1C3 | -
(reversible) (arm) | S-(9-deoxy-delta9,12-PGD2)-glutathione => pmet_HMR_1379_REV | cytosol | - | MGST1 or GSTO2 or GSTP1 or MGST2 or GSTT2 or GSTZ1 or GSTT2B or GSTM3 or MGST3 or PTGES or GSTO1 or GSTM4 or GSTA4 or GSTK1 or GSTM2 | -
(reversible) (No1) | 2.8935e-08 prot_P10620 [extracellular] + pmet_HMR_1379_REV [cytosol] => delta-12-prostaglandin J2 [cytosol] + GSH [cytosol] | several | - | MGST1 | -
(arm) | 9-deoxy-delta12-PGD2 + GSH => pmet_HMR_1384 | cytosol | - | MGST1 or GSTO2 or GSTP1 or MGST2 or GSTT2 or GSTZ1 or GSTT2B or GSTM3 or MGST3 or PTGES or GSTO1 or GSTM4 or GSTA4 or GSTK1 or GSTM2 | -
(No1) | 2.0276e-07 prot_P10620 [extracellular] + pmet_HMR_1384 [cytosol] => S-(9-deoxy-delta12-PGD2)-glutathione [cytosol] | several | - | MGST1 | -
(No1) | H+ [cytosol] + NADPH [cytosol] + S-(9-deoxy-delta12-PGD2)-glutathione [cytosol] + 0.0036075 prot_P42330 [extracellular] => NADP+ [cytosol] + S-(11-hydroxy-9-deoxy-delta12-PGD2)-glutathione [cytosol] | several | - | AKR1C3 | -
(reversible) (No1) | NADP+ [cytosol] + S-(11-hydroxy-9-deoxy-delta12-PGD2)-glutathione [cytosol] + 1.1067e-06 prot_P42330 [extracellular] => H+ [cytosol] + NADPH [cytosol] + S-(9-deoxy-delta12-PGD2)-glutathione [cytosol] | several | - | AKR1C3 | -
(reversible) (arm) | S-(9-deoxy-delta12-PGD2)-glutathione => pmet_HMR_1384_REV | cytosol | - | MGST1 or GSTO2 or GSTP1 or MGST2 or GSTT2 or GSTZ1 or GSTT2B or GSTM3 or MGST3 or PTGES or GSTO1 or GSTM4 or GSTA4 or GSTK1 or GSTM2 | -
(reversible) (No1) | 2.8935e-08 prot_P10620 [extracellular] + pmet_HMR_1384_REV [cytosol] => 9-deoxy-delta12-PGD2 [cytosol] + GSH [cytosol] | several | - | MGST1 | -
(arm) | GSH + prostaglandin A1 => pmet_HMR_1398 | cytosol | - | MGST1 or GSTO2 or GSTP1 or MGST2 or GSTT2 or GSTZ1 or GSTT2B or GSTM3 or MGST3 or PTGES or GSTO1 or GSTM4 or GSTA4 or GSTK1 or GSTM2 | -
(No1) | 2.0276e-07 prot_P10620 [extracellular] + pmet_HMR_1398 [cytosol] => S-(PGA1)-glutathione [cytosol] | several | - | MGST1 | -
(reversible) (arm) | S-(PGA1)-glutathione => pmet_HMR_1398_REV | cytosol | - | MGST1 or GSTO2 or GSTP1 or MGST2 or GSTT2 or GSTZ1 or GSTT2B or GSTM3 or MGST3 or PTGES or GSTO1 or GSTM4 or GSTA4 or GSTK1 or GSTM2 | -
(reversible) (No1) | 2.8935e-08 prot_P10620 [extracellular] + pmet_HMR_1398_REV [cytosol] => GSH [cytosol] + prostaglandin A1 [cytosol] | several | - | MGST1 | -
(arm) | H2O + prostaglandin A1 => pmet_HMR_1395 | cytosol | - | RPP14 or SCARF2 | -
(No1) | 0.00021368 prot_O95059 [extracellular] + pmet_HMR_1395 [cytosol] => prostaglandin E1 [cytosol] | several | - | RPP14 | -
(arm) | prostaglandin E1 => pmet_HMR_1394 | cytosol | - | PTGES3 or PTGES2 or PTGES | -
(No1) | 3.7037e-06 prot_Q15185 [extracellular] + pmet_HMR_1394 [cytosol] => prostaglandin H1 [cytosol] | several | - | PTGES3 | -
(reversible) (arm) | prostaglandin H1 => pmet_HMR_1394_REV | cytosol | - | PTGES3 or PTGES2 or PTGES | -
(reversible) (No1) | 3.7037e-06 prot_Q15185 [extracellular] + pmet_HMR_1394_REV [cytosol] => prostaglandin E1 [cytosol] | several | - | PTGES3 | -
(reversible) (arm) | prostaglandin E1 => pmet_HMR_1395_REV | cytosol | - | RPP14 or SCARF2 | -
(reversible) (No1) | 0.00021368 prot_O95059 [extracellular] + pmet_HMR_1395_REV [cytosol] => H2O [cytosol] + prostaglandin A1 [cytosol] | several | - | RPP14 | -
(reversible) (No2) | 0.00021368 prot_Q96GP6 [extracellular] + pmet_HMR_1395_REV [cytosol] => H2O [cytosol] + prostaglandin A1 [cytosol] | several | - | SCARF2 | -
(reversible) (No2) | 3.7037e-06 prot_Q9H7Z7 [extracellular] + pmet_HMR_1394_REV [cytosol] => prostaglandin E1 [cytosol] | several | - | PTGES2 | -
(reversible) (No3) | 3.7037e-06 prot_O14684 [extracellular] + pmet_HMR_1394_REV [cytosol] => prostaglandin E1 [cytosol] | several | - | PTGES | -
(No2) | 3.7037e-06 prot_Q9H7Z7 [extracellular] + pmet_HMR_1394 [cytosol] => prostaglandin H1 [cytosol] | several | - | PTGES2 | -
(No3) | 3.7037e-06 prot_O14684 [extracellular] + pmet_HMR_1394 [cytosol] => prostaglandin H1 [cytosol] | several | - | PTGES | -
(No2) | 0.00021368 prot_Q96GP6 [extracellular] + pmet_HMR_1395 [cytosol] => prostaglandin E1 [cytosol] | several | - | SCARF2 | -
(reversible) (No2) | 2.8935e-08 prot_Q9H4Y5 [extracellular] + pmet_HMR_1398_REV [cytosol] => GSH [cytosol] + prostaglandin A1 [cytosol] | several | - | GSTO2 | -
(reversible) (No3) | 2.8935e-08 prot_P09211 [extracellular] + pmet_HMR_1398_REV [cytosol] => GSH [cytosol] + prostaglandin A1 [cytosol] | several | - | GSTP1 | -
(reversible) (No4) | 2.8935e-08 prot_Q99735 [extracellular] + pmet_HMR_1398_REV [cytosol] => GSH [cytosol] + prostaglandin A1 [cytosol] | several | - | MGST2 | -
(reversible) (No5) | 2.8935e-08 prot_O43708 [extracellular] + pmet_HMR_1398_REV [cytosol] => GSH [cytosol] + prostaglandin A1 [cytosol] | several | - | GSTZ1 | -
(reversible) (No6) | 2.8935e-08 prot_P0CG30 [extracellular] + pmet_HMR_1398_REV [cytosol] => GSH [cytosol] + prostaglandin A1 [cytosol] | several | - | GSTT2B | -
(reversible) (No7) | 2.8935e-08 prot_P21266 [extracellular] + pmet_HMR_1398_REV [cytosol] => GSH [cytosol] + prostaglandin A1 [cytosol] | several | - | GSTM3 | -
(reversible) (No8) | 2.8935e-08 prot_O14880 [extracellular] + pmet_HMR_1398_REV [cytosol] => GSH [cytosol] + prostaglandin A1 [cytosol] | several | - | MGST3 | -
(reversible) (No9) | 3.7037e-06 prot_O14684 [extracellular] + pmet_HMR_1398_REV [cytosol] => GSH [cytosol] + prostaglandin A1 [cytosol] | several | - | PTGES | -
(reversible) (No10) | 2.8935e-08 prot_P78417 [extracellular] + pmet_HMR_1398_REV [cytosol] => GSH [cytosol] + prostaglandin A1 [cytosol] | several | - | GSTO1 | -
(reversible) (No11) | 2.8935e-08 prot_Q03013 [extracellular] + pmet_HMR_1398_REV [cytosol] => GSH [cytosol] + prostaglandin A1 [cytosol] | several | - | GSTM4 | -
(reversible) (No12) | 2.8935e-08 prot_O15217 [extracellular] + pmet_HMR_1398_REV [cytosol] => GSH [cytosol] + prostaglandin A1 [cytosol] | several | - | GSTA4 | -
(reversible) (No13) | 2.8935e-08 prot_Q9Y2Q3 [extracellular] + pmet_HMR_1398_REV [cytosol] => GSH [cytosol] + prostaglandin A1 [cytosol] | several | - | GSTK1 | -
(reversible) (No14) | 2.8935e-08 prot_P28161 [extracellular] + pmet_HMR_1398_REV [cytosol] => GSH [cytosol] + prostaglandin A1 [cytosol] | several | - | GSTM2 | -
(No2) | 2.0276e-07 prot_Q9H4Y5 [extracellular] + pmet_HMR_1398 [cytosol] => S-(PGA1)-glutathione [cytosol] | several | - | GSTO2 | -
(No3) | 2.0276e-07 prot_P09211 [extracellular] + pmet_HMR_1398 [cytosol] => S-(PGA1)-glutathione [cytosol] | several | - | GSTP1 | -
(No4) | 2.0276e-07 prot_Q99735 [extracellular] + pmet_HMR_1398 [cytosol] => S-(PGA1)-glutathione [cytosol] | several | - | MGST2 | -
(No5) | 2.0276e-07 prot_O43708 [extracellular] + pmet_HMR_1398 [cytosol] => S-(PGA1)-glutathione [cytosol] | several | - | GSTZ1 | -
(No6) | 2.0276e-07 prot_P0CG30 [extracellular] + pmet_HMR_1398 [cytosol] => S-(PGA1)-glutathione [cytosol] | several | - | GSTT2B | -
(No7) | 2.0276e-07 prot_P21266 [extracellular] + pmet_HMR_1398 [cytosol] => S-(PGA1)-glutathione [cytosol] | several | - | GSTM3 | -
(No8) | 2.0276e-07 prot_O14880 [extracellular] + pmet_HMR_1398 [cytosol] => S-(PGA1)-glutathione [cytosol] | several | - | MGST3 | -
(No9) | 3.7037e-06 prot_O14684 [extracellular] + pmet_HMR_1398 [cytosol] => S-(PGA1)-glutathione [cytosol] | several | - | PTGES | -
(No10) | 2.0276e-07 prot_P78417 [extracellular] + pmet_HMR_1398 [cytosol] => S-(PGA1)-glutathione [cytosol] | several | - | GSTO1 | -
(No11) | 2.0276e-07 prot_Q03013 [extracellular] + pmet_HMR_1398 [cytosol] => S-(PGA1)-glutathione [cytosol] | several | - | GSTM4 | -
(No12) | 2.0276e-07 prot_O15217 [extracellular] + pmet_HMR_1398 [cytosol] => S-(PGA1)-glutathione [cytosol] | several | - | GSTA4 | -
(No13) | 2.0276e-07 prot_Q9Y2Q3 [extracellular] + pmet_HMR_1398 [cytosol] => S-(PGA1)-glutathione [cytosol] | several | - | GSTK1 | -
(No14) | 2.0276e-07 prot_P28161 [extracellular] + pmet_HMR_1398 [cytosol] => S-(PGA1)-glutathione [cytosol] | several | - | GSTM2 | -
(reversible) (No2) | 2.8935e-08 prot_Q9H4Y5 [extracellular] + pmet_HMR_1384_REV [cytosol] => 9-deoxy-delta12-PGD2 [cytosol] + GSH [cytosol] | several | - | GSTO2 | -
(reversible) (No3) | 2.8935e-08 prot_P09211 [extracellular] + pmet_HMR_1384_REV [cytosol] => 9-deoxy-delta12-PGD2 [cytosol] + GSH [cytosol] | several | - | GSTP1 | -
(reversible) (No4) | 2.8935e-08 prot_Q99735 [extracellular] + pmet_HMR_1384_REV [cytosol] => 9-deoxy-delta12-PGD2 [cytosol] + GSH [cytosol] | several | - | MGST2 | -
(reversible) (No5) | 2.8935e-08 prot_O43708 [extracellular] + pmet_HMR_1384_REV [cytosol] => 9-deoxy-delta12-PGD2 [cytosol] + GSH [cytosol] | several | - | GSTZ1 | -
(reversible) (No6) | 2.8935e-08 prot_P0CG30 [extracellular] + pmet_HMR_1384_REV [cytosol] => 9-deoxy-delta12-PGD2 [cytosol] + GSH [cytosol] | several | - | GSTT2B | -
(reversible) (No7) | 2.8935e-08 prot_P21266 [extracellular] + pmet_HMR_1384_REV [cytosol] => 9-deoxy-delta12-PGD2 [cytosol] + GSH [cytosol] | several | - | GSTM3 | -
(reversible) (No8) | 2.8935e-08 prot_O14880 [extracellular] + pmet_HMR_1384_REV [cytosol] => 9-deoxy-delta12-PGD2 [cytosol] + GSH [cytosol] | several | - | MGST3 | -
(reversible) (No9) | 3.7037e-06 prot_O14684 [extracellular] + pmet_HMR_1384_REV [cytosol] => 9-deoxy-delta12-PGD2 [cytosol] + GSH [cytosol] | several | - | PTGES | -
(reversible) (No10) | 2.8935e-08 prot_P78417 [extracellular] + pmet_HMR_1384_REV [cytosol] => 9-deoxy-delta12-PGD2 [cytosol] + GSH [cytosol] | several | - | GSTO1 | -
(reversible) (No11) | 2.8935e-08 prot_Q03013 [extracellular] + pmet_HMR_1384_REV [cytosol] => 9-deoxy-delta12-PGD2 [cytosol] + GSH [cytosol] | several | - | GSTM4 | -
(reversible) (No12) | 2.8935e-08 prot_O15217 [extracellular] + pmet_HMR_1384_REV [cytosol] => 9-deoxy-delta12-PGD2 [cytosol] + GSH [cytosol] | several | - | GSTA4 | -
(reversible) (No13) | 2.8935e-08 prot_Q9Y2Q3 [extracellular] + pmet_HMR_1384_REV [cytosol] => 9-deoxy-delta12-PGD2 [cytosol] + GSH [cytosol] | several | - | GSTK1 | -
(reversible) (No14) | 2.8935e-08 prot_P28161 [extracellular] + pmet_HMR_1384_REV [cytosol] => 9-deoxy-delta12-PGD2 [cytosol] + GSH [cytosol] | several | - | GSTM2 | -
(No2) | 2.0276e-07 prot_Q9H4Y5 [extracellular] + pmet_HMR_1384 [cytosol] => S-(9-deoxy-delta12-PGD2)-glutathione [cytosol] | several | - | GSTO2 | -
(No3) | 2.0276e-07 prot_P09211 [extracellular] + pmet_HMR_1384 [cytosol] => S-(9-deoxy-delta12-PGD2)-glutathione [cytosol] | several | - | GSTP1 | -
(No4) | 2.0276e-07 prot_Q99735 [extracellular] + pmet_HMR_1384 [cytosol] => S-(9-deoxy-delta12-PGD2)-glutathione [cytosol] | several | - | MGST2 | -
(No5) | 2.0276e-07 prot_O43708 [extracellular] + pmet_HMR_1384 [cytosol] => S-(9-deoxy-delta12-PGD2)-glutathione [cytosol] | several | - | GSTZ1 | -
(No6) | 2.0276e-07 prot_P0CG30 [extracellular] + pmet_HMR_1384 [cytosol] => S-(9-deoxy-delta12-PGD2)-glutathione [cytosol] | several | - | GSTT2B | -
(No7) | 2.0276e-07 prot_P21266 [extracellular] + pmet_HMR_1384 [cytosol] => S-(9-deoxy-delta12-PGD2)-glutathione [cytosol] | several | - | GSTM3 | -
(No8) | 2.0276e-07 prot_O14880 [extracellular] + pmet_HMR_1384 [cytosol] => S-(9-deoxy-delta12-PGD2)-glutathione [cytosol] | several | - | MGST3 | -
(No9) | 3.7037e-06 prot_O14684 [extracellular] + pmet_HMR_1384 [cytosol] => S-(9-deoxy-delta12-PGD2)-glutathione [cytosol] | several | - | PTGES | -
(No10) | 2.0276e-07 prot_P78417 [extracellular] + pmet_HMR_1384 [cytosol] => S-(9-deoxy-delta12-PGD2)-glutathione [cytosol] | several | - | GSTO1 | -
(No11) | 2.0276e-07 prot_Q03013 [extracellular] + pmet_HMR_1384 [cytosol] => S-(9-deoxy-delta12-PGD2)-glutathione [cytosol] | several | - | GSTM4 | -
(No12) | 2.0276e-07 prot_O15217 [extracellular] + pmet_HMR_1384 [cytosol] => S-(9-deoxy-delta12-PGD2)-glutathione [cytosol] | several | - | GSTA4 | -
(No13) | 2.0276e-07 prot_Q9Y2Q3 [extracellular] + pmet_HMR_1384 [cytosol] => S-(9-deoxy-delta12-PGD2)-glutathione [cytosol] | several | - | GSTK1 | -
(No14) | 2.0276e-07 prot_P28161 [extracellular] + pmet_HMR_1384 [cytosol] => S-(9-deoxy-delta12-PGD2)-glutathione [cytosol] | several | - | GSTM2 | -
(reversible) (No2) | 2.8935e-08 prot_Q9H4Y5 [extracellular] + pmet_HMR_1379_REV [cytosol] => delta-12-prostaglandin J2 [cytosol] + GSH [cytosol] | several | - | GSTO2 | -
(reversible) (No3) | 2.8935e-08 prot_P09211 [extracellular] + pmet_HMR_1379_REV [cytosol] => delta-12-prostaglandin J2 [cytosol] + GSH [cytosol] | several | - | GSTP1 | -
(reversible) (No4) | 2.8935e-08 prot_Q99735 [extracellular] + pmet_HMR_1379_REV [cytosol] => delta-12-prostaglandin J2 [cytosol] + GSH [cytosol] | several | - | MGST2 | -
(reversible) (No5) | 2.8935e-08 prot_O43708 [extracellular] + pmet_HMR_1379_REV [cytosol] => delta-12-prostaglandin J2 [cytosol] + GSH [cytosol] | several | - | GSTZ1 | -
(reversible) (No6) | 2.8935e-08 prot_P0CG30 [extracellular] + pmet_HMR_1379_REV [cytosol] => delta-12-prostaglandin J2 [cytosol] + GSH [cytosol] | several | - | GSTT2B | -
(reversible) (No7) | 2.8935e-08 prot_P21266 [extracellular] + pmet_HMR_1379_REV [cytosol] => delta-12-prostaglandin J2 [cytosol] + GSH [cytosol] | several | - | GSTM3 | -
(reversible) (No8) | 2.8935e-08 prot_O14880 [extracellular] + pmet_HMR_1379_REV [cytosol] => delta-12-prostaglandin J2 [cytosol] + GSH [cytosol] | several | - | MGST3 | -
(reversible) (No9) | 3.7037e-06 prot_O14684 [extracellular] + pmet_HMR_1379_REV [cytosol] => delta-12-prostaglandin J2 [cytosol] + GSH [cytosol] | several | - | PTGES | -
(reversible) (No10) | 2.8935e-08 prot_P78417 [extracellular] + pmet_HMR_1379_REV [cytosol] => delta-12-prostaglandin J2 [cytosol] + GSH [cytosol] | several | - | GSTO1 | -
(reversible) (No11) | 2.8935e-08 prot_Q03013 [extracellular] + pmet_HMR_1379_REV [cytosol] => delta-12-prostaglandin J2 [cytosol] + GSH [cytosol] | several | - | GSTM4 | -
(reversible) (No12) | 2.8935e-08 prot_O15217 [extracellular] + pmet_HMR_1379_REV [cytosol] => delta-12-prostaglandin J2 [cytosol] + GSH [cytosol] | several | - | GSTA4 | -
(reversible) (No13) | 2.8935e-08 prot_Q9Y2Q3 [extracellular] + pmet_HMR_1379_REV [cytosol] => delta-12-prostaglandin J2 [cytosol] + GSH [cytosol] | several | - | GSTK1 | -
(reversible) (No14) | 2.8935e-08 prot_P28161 [extracellular] + pmet_HMR_1379_REV [cytosol] => delta-12-prostaglandin J2 [cytosol] + GSH [cytosol] | several | - | GSTM2 | -
(No2) | 2.0276e-07 prot_Q9H4Y5 [extracellular] + pmet_HMR_1379 [cytosol] => S-(9-deoxy-delta9,12-PGD2)-glutathione [cytosol] | several | - | GSTO2 | -
(No3) | 2.0276e-07 prot_P09211 [extracellular] + pmet_HMR_1379 [cytosol] => S-(9-deoxy-delta9,12-PGD2)-glutathione [cytosol] | several | - | GSTP1 | -
(No4) | 2.0276e-07 prot_Q99735 [extracellular] + pmet_HMR_1379 [cytosol] => S-(9-deoxy-delta9,12-PGD2)-glutathione [cytosol] | several | - | MGST2 | -
(No5) | 2.0276e-07 prot_O43708 [extracellular] + pmet_HMR_1379 [cytosol] => S-(9-deoxy-delta9,12-PGD2)-glutathione [cytosol] | several | - | GSTZ1 | -
(No6) | 2.0276e-07 prot_P0CG30 [extracellular] + pmet_HMR_1379 [cytosol] => S-(9-deoxy-delta9,12-PGD2)-glutathione [cytosol] | several | - | GSTT2B | -
(No7) | 2.0276e-07 prot_P21266 [extracellular] + pmet_HMR_1379 [cytosol] => S-(9-deoxy-delta9,12-PGD2)-glutathione [cytosol] | several | - | GSTM3 | -
(No8) | 2.0276e-07 prot_O14880 [extracellular] + pmet_HMR_1379 [cytosol] => S-(9-deoxy-delta9,12-PGD2)-glutathione [cytosol] | several | - | MGST3 | -
(No9) | 3.7037e-06 prot_O14684 [extracellular] + pmet_HMR_1379 [cytosol] => S-(9-deoxy-delta9,12-PGD2)-glutathione [cytosol] | several | - | PTGES | -
(No10) | 2.0276e-07 prot_P78417 [extracellular] + pmet_HMR_1379 [cytosol] => S-(9-deoxy-delta9,12-PGD2)-glutathione [cytosol] | several | - | GSTO1 | -
(No11) | 2.0276e-07 prot_Q03013 [extracellular] + pmet_HMR_1379 [cytosol] => S-(9-deoxy-delta9,12-PGD2)-glutathione [cytosol] | several | - | GSTM4 | -
(No12) | 2.0276e-07 prot_O15217 [extracellular] + pmet_HMR_1379 [cytosol] => S-(9-deoxy-delta9,12-PGD2)-glutathione [cytosol] | several | - | GSTA4 | -
(No13) | 2.0276e-07 prot_Q9Y2Q3 [extracellular] + pmet_HMR_1379 [cytosol] => S-(9-deoxy-delta9,12-PGD2)-glutathione [cytosol] | several | - | GSTK1 | -
(No14) | 2.0276e-07 prot_P28161 [extracellular] + pmet_HMR_1379 [cytosol] => S-(9-deoxy-delta9,12-PGD2)-glutathione [cytosol] | several | - | GSTM2 | -
(arm) | H2O + prostaglandin A2 => pmet_HMR_1321 | cytosol | - | RPP14 or SCARF2 | -
(No1) | pmet_HMR_1321 [cytosol] + 0.00021368 prot_O95059 [extracellular] => prostaglandin E2 [cytosol] | several | - | RPP14 | -
(reversible) (arm) | prostaglandin E2 => pmet_HMR_1321_REV | cytosol | - | RPP14 or SCARF2 | -
(reversible) (No1) | 0.00021368 prot_O95059 [extracellular] + pmet_HMR_1321_REV [cytosol] => H2O [cytosol] + prostaglandin A2 [cytosol] | several | - | RPP14 | -
(reversible) (No2) | 0.00021368 prot_Q96GP6 [extracellular] + pmet_HMR_1321_REV [cytosol] => H2O [cytosol] + prostaglandin A2 [cytosol] | several | - | SCARF2 | -
(No2) | pmet_HMR_1321 [cytosol] + 0.00021368 prot_Q96GP6 [extracellular] => prostaglandin E2 [cytosol] | several | - | SCARF2 | -
(reversible) (No2) | 2.8935e-08 prot_Q9H4Y5 [extracellular] + pmet_HMR_1370_REV [cytosol] => GSH [cytosol] + prostaglandin A2 [cytosol] | several | - | GSTO2 | -
(reversible) (No3) | 2.8935e-08 prot_P09211 [extracellular] + pmet_HMR_1370_REV [cytosol] => GSH [cytosol] + prostaglandin A2 [cytosol] | several | - | GSTP1 | -
(reversible) (No4) | 2.8935e-08 prot_Q99735 [extracellular] + pmet_HMR_1370_REV [cytosol] => GSH [cytosol] + prostaglandin A2 [cytosol] | several | - | MGST2 | -
(reversible) (No5) | 2.8935e-08 prot_O43708 [extracellular] + pmet_HMR_1370_REV [cytosol] => GSH [cytosol] + prostaglandin A2 [cytosol] | several | - | GSTZ1 | -
(reversible) (No6) | 2.8935e-08 prot_P0CG30 [extracellular] + pmet_HMR_1370_REV [cytosol] => GSH [cytosol] + prostaglandin A2 [cytosol] | several | - | GSTT2B | -
(reversible) (No7) | 2.8935e-08 prot_P21266 [extracellular] + pmet_HMR_1370_REV [cytosol] => GSH [cytosol] + prostaglandin A2 [cytosol] | several | - | GSTM3 | -
(reversible) (No8) | 2.8935e-08 prot_O14880 [extracellular] + pmet_HMR_1370_REV [cytosol] => GSH [cytosol] + prostaglandin A2 [cytosol] | several | - | MGST3 | -
(reversible) (No9) | 3.7037e-06 prot_O14684 [extracellular] + pmet_HMR_1370_REV [cytosol] => GSH [cytosol] + prostaglandin A2 [cytosol] | several | - | PTGES | -
(reversible) (No10) | 2.8935e-08 prot_P78417 [extracellular] + pmet_HMR_1370_REV [cytosol] => GSH [cytosol] + prostaglandin A2 [cytosol] | several | - | GSTO1 | -
(reversible) (No11) | 2.8935e-08 prot_Q03013 [extracellular] + pmet_HMR_1370_REV [cytosol] => GSH [cytosol] + prostaglandin A2 [cytosol] | several | - | GSTM4 | -
(reversible) (No12) | 2.8935e-08 prot_O15217 [extracellular] + pmet_HMR_1370_REV [cytosol] => GSH [cytosol] + prostaglandin A2 [cytosol] | several | - | GSTA4 | -
(reversible) (No13) | 2.8935e-08 prot_Q9Y2Q3 [extracellular] + pmet_HMR_1370_REV [cytosol] => GSH [cytosol] + prostaglandin A2 [cytosol] | several | - | GSTK1 | -
(reversible) (No14) | 2.8935e-08 prot_P28161 [extracellular] + pmet_HMR_1370_REV [cytosol] => GSH [cytosol] + prostaglandin A2 [cytosol] | several | - | GSTM2 | -
(No2) | 2.0276e-07 prot_Q9H4Y5 [extracellular] + pmet_HMR_1370 [cytosol] => S-(PGA2)-glutathione [cytosol] | several | - | GSTO2 | -
(No3) | 2.0276e-07 prot_P09211 [extracellular] + pmet_HMR_1370 [cytosol] => S-(PGA2)-glutathione [cytosol] | several | - | GSTP1 | -
(No4) | 2.0276e-07 prot_Q99735 [extracellular] + pmet_HMR_1370 [cytosol] => S-(PGA2)-glutathione [cytosol] | several | - | MGST2 | -
(No5) | 2.0276e-07 prot_O43708 [extracellular] + pmet_HMR_1370 [cytosol] => S-(PGA2)-glutathione [cytosol] | several | - | GSTZ1 | -
(No6) | 2.0276e-07 prot_P0CG30 [extracellular] + pmet_HMR_1370 [cytosol] => S-(PGA2)-glutathione [cytosol] | several | - | GSTT2B | -
(No7) | 2.0276e-07 prot_P21266 [extracellular] + pmet_HMR_1370 [cytosol] => S-(PGA2)-glutathione [cytosol] | several | - | GSTM3 | -
(No8) | 2.0276e-07 prot_O14880 [extracellular] + pmet_HMR_1370 [cytosol] => S-(PGA2)-glutathione [cytosol] | several | - | MGST3 | -
(No9) | 3.7037e-06 prot_O14684 [extracellular] + pmet_HMR_1370 [cytosol] => S-(PGA2)-glutathione [cytosol] | several | - | PTGES | -
(No10) | 2.0276e-07 prot_P78417 [extracellular] + pmet_HMR_1370 [cytosol] => S-(PGA2)-glutathione [cytosol] | several | - | GSTO1 | -
(No11) | 2.0276e-07 prot_Q03013 [extracellular] + pmet_HMR_1370 [cytosol] => S-(PGA2)-glutathione [cytosol] | several | - | GSTM4 | -
(No12) | 2.0276e-07 prot_O15217 [extracellular] + pmet_HMR_1370 [cytosol] => S-(PGA2)-glutathione [cytosol] | several | - | GSTA4 | -
(No13) | 2.0276e-07 prot_Q9Y2Q3 [extracellular] + pmet_HMR_1370 [cytosol] => S-(PGA2)-glutathione [cytosol] | several | - | GSTK1 | -
(No14) | 2.0276e-07 prot_P28161 [extracellular] + pmet_HMR_1370 [cytosol] => S-(PGA2)-glutathione [cytosol] | several | - | GSTM2 | -
(reversible) (No2) | 2.8935e-08 prot_Q9H4Y5 [extracellular] + pmet_HMR_1367_REV [cytosol] => GSH [cytosol] + prostaglandin J2 [cytosol] | several | - | GSTO2 | -
(reversible) (No3) | 2.8935e-08 prot_P09211 [extracellular] + pmet_HMR_1367_REV [cytosol] => GSH [cytosol] + prostaglandin J2 [cytosol] | several | - | GSTP1 | -
(reversible) (No4) | 2.8935e-08 prot_Q99735 [extracellular] + pmet_HMR_1367_REV [cytosol] => GSH [cytosol] + prostaglandin J2 [cytosol] | several | - | MGST2 | -
(reversible) (No5) | 2.8935e-08 prot_O43708 [extracellular] + pmet_HMR_1367_REV [cytosol] => GSH [cytosol] + prostaglandin J2 [cytosol] | several | - | GSTZ1 | -
(reversible) (No6) | 2.8935e-08 prot_P0CG30 [extracellular] + pmet_HMR_1367_REV [cytosol] => GSH [cytosol] + prostaglandin J2 [cytosol] | several | - | GSTT2B | -
(reversible) (No7) | 2.8935e-08 prot_P21266 [extracellular] + pmet_HMR_1367_REV [cytosol] => GSH [cytosol] + prostaglandin J2 [cytosol] | several | - | GSTM3 | -
(reversible) (No8) | 2.8935e-08 prot_O14880 [extracellular] + pmet_HMR_1367_REV [cytosol] => GSH [cytosol] + prostaglandin J2 [cytosol] | several | - | MGST3 | -
(reversible) (No9) | 3.7037e-06 prot_O14684 [extracellular] + pmet_HMR_1367_REV [cytosol] => GSH [cytosol] + prostaglandin J2 [cytosol] | several | - | PTGES | -
(reversible) (No10) | 2.8935e-08 prot_P78417 [extracellular] + pmet_HMR_1367_REV [cytosol] => GSH [cytosol] + prostaglandin J2 [cytosol] | several | - | GSTO1 | -
(reversible) (No11) | 2.8935e-08 prot_Q03013 [extracellular] + pmet_HMR_1367_REV [cytosol] => GSH [cytosol] + prostaglandin J2 [cytosol] | several | - | GSTM4 | -
(reversible) (No12) | 2.8935e-08 prot_O15217 [extracellular] + pmet_HMR_1367_REV [cytosol] => GSH [cytosol] + prostaglandin J2 [cytosol] | several | - | GSTA4 | -
(reversible) (No13) | 3.858e-09 prot_P42330 [extracellular] + pmet_HMR_1367_REV [cytosol] => GSH [cytosol] + prostaglandin J2 [cytosol] | several | - | AKR1C3 | -
(reversible) (No14) | 2.8935e-08 prot_Q9Y2Q3 [extracellular] + pmet_HMR_1367_REV [cytosol] => GSH [cytosol] + prostaglandin J2 [cytosol] | several | - | GSTK1 | -
(reversible) (No15) | 2.8935e-08 prot_P28161 [extracellular] + pmet_HMR_1367_REV [cytosol] => GSH [cytosol] + prostaglandin J2 [cytosol] | several | - | GSTM2 | -
(No2) | 2.0276e-07 prot_Q9H4Y5 [extracellular] + pmet_HMR_1367 [cytosol] => S-(PGJ2)-glutathione [cytosol] | several | - | GSTO2 | -
(No3) | 2.0276e-07 prot_P09211 [extracellular] + pmet_HMR_1367 [cytosol] => S-(PGJ2)-glutathione [cytosol] | several | - | GSTP1 | -
(No4) | 2.0276e-07 prot_Q99735 [extracellular] + pmet_HMR_1367 [cytosol] => S-(PGJ2)-glutathione [cytosol] | several | - | MGST2 | -
(No5) | 2.0276e-07 prot_O43708 [extracellular] + pmet_HMR_1367 [cytosol] => S-(PGJ2)-glutathione [cytosol] | several | - | GSTZ1 | -
(No6) | 2.0276e-07 prot_P0CG30 [extracellular] + pmet_HMR_1367 [cytosol] => S-(PGJ2)-glutathione [cytosol] | several | - | GSTT2B | -
(No7) | 2.0276e-07 prot_P21266 [extracellular] + pmet_HMR_1367 [cytosol] => S-(PGJ2)-glutathione [cytosol] | several | - | GSTM3 | -
(No8) | 2.0276e-07 prot_O14880 [extracellular] + pmet_HMR_1367 [cytosol] => S-(PGJ2)-glutathione [cytosol] | several | - | MGST3 | -
(No9) | 3.7037e-06 prot_O14684 [extracellular] + pmet_HMR_1367 [cytosol] => S-(PGJ2)-glutathione [cytosol] | several | - | PTGES | -
(No10) | 2.0276e-07 prot_P78417 [extracellular] + pmet_HMR_1367 [cytosol] => S-(PGJ2)-glutathione [cytosol] | several | - | GSTO1 | -
(No11) | 2.0276e-07 prot_Q03013 [extracellular] + pmet_HMR_1367 [cytosol] => S-(PGJ2)-glutathione [cytosol] | several | - | GSTM4 | -
(No12) | 2.0276e-07 prot_O15217 [extracellular] + pmet_HMR_1367 [cytosol] => S-(PGJ2)-glutathione [cytosol] | several | - | GSTA4 | -
(No13) | 0.00019841 prot_P42330 [extracellular] + pmet_HMR_1367 [cytosol] => S-(PGJ2)-glutathione [cytosol] | several | - | AKR1C3 | -
(No14) | 2.0276e-07 prot_Q9Y2Q3 [extracellular] + pmet_HMR_1367 [cytosol] => S-(PGJ2)-glutathione [cytosol] | several | - | GSTK1 | -
(No15) | 2.0276e-07 prot_P28161 [extracellular] + pmet_HMR_1367 [cytosol] => S-(PGJ2)-glutathione [cytosol] | several | - | GSTM2 | -
(No1) | H+ [cytosol] + NADPH [cytosol] + prostaglandin D2 [cytosol] + 0.0036075 prot_P42330 [extracellular] => NADP+ [cytosol] + prostaglandin F2alpha [cytosol] | several | - | AKR1C3 | -
(No1) | NAD+ [cytosol] + prostaglandin F2alpha [cytosol] + 1.5288e-07 prot_P42330 [extracellular] => H+ [cytosol] + NADH [cytosol] + prostaglandin H2 [cytosol] | several | - | AKR1C3 | -
(arm) | prostaglandin H2 => pmet_HMR_1312 | cytosol | - | PTGES3 or PTGES2 or PTGES | -
(No1) | 5.5556e-06 prot_Q15185 [extracellular] + pmet_HMR_1312 [cytosol] => prostaglandin E2 [cytosol] | several | - | PTGES3 | -
(No2) | 5.5556e-06 prot_Q9H7Z7 [extracellular] + pmet_HMR_1312 [cytosol] => prostaglandin E2 [cytosol] | several | - | PTGES2 | -
(No3) | 5.5556e-06 prot_O14684 [extracellular] + pmet_HMR_1312 [cytosol] => prostaglandin E2 [cytosol] | several | - | PTGES | -
(No1) | prostaglandin H2 [cytosol] + 0.00010522 prot_P41222 [extracellular] => prostaglandin D2 [cytosol] | several | - | PTGDS | -
(reversible) (No1) | prostaglandin H2 [cytosol] + 1.025e-05 prot_P24557 [extracellular] => 12(S)-HHT [cytosol] + malonic-dialdehyde [cytosol] | several | - | TBXAS1 | -
(No1) | 12(S)-HHT [cytosol] + malonic-dialdehyde [cytosol] + 4.6764e-06 prot_P24557 [extracellular] => prostaglandin H2 [cytosol] | several | - | TBXAS1 | -
(No1) | NADP+ [cytosol] + prostaglandin F2alpha [cytosol] + 1.1067e-06 prot_P42330 [extracellular] => H+ [cytosol] + NADPH [cytosol] + prostaglandin H2 [cytosol] | several | - | AKR1C3 | -
(arm) | NADP+ + prostaglandin F2alpha => pmet_HMR_1327 | cytosol | - | DHRS4 or CBR1 or CBR3 or AKR1C3 | -
(No1) | 1.1431e-06 prot_Q9BTZ2 [extracellular] + pmet_HMR_1327 [cytosol] => H+ [cytosol] + NADPH [cytosol] + prostaglandin E2 [cytosol] | several | - | DHRS4 | -
(No2) | 1.1431e-06 prot_P16152 [extracellular] + pmet_HMR_1327 [cytosol] => H+ [cytosol] + NADPH [cytosol] + prostaglandin E2 [cytosol] | several | - | CBR1 | -
(No3) | 1.1431e-06 prot_O75828 [extracellular] + pmet_HMR_1327 [cytosol] => H+ [cytosol] + NADPH [cytosol] + prostaglandin E2 [cytosol] | several | - | CBR3 | -
(No4) | 1.1067e-06 prot_P42330 [extracellular] + pmet_HMR_1327 [cytosol] => H+ [cytosol] + NADPH [cytosol] + prostaglandin E2 [cytosol] | several | - | AKR1C3 | -
(reversible) (No1) | NADP+ [cytosol] + prostaglandin F2alpha [cytosol] + 1.1067e-06 prot_P42330 [extracellular] => H+ [cytosol] + NADPH [cytosol] + prostaglandin D2 [cytosol] | several | - | AKR1C3 | -
(No1) | arachidonate [cytosol] + ethanolamine [cytosol] + 3.0864e-05 prot_O00519 [extracellular] => anandamide [cytosol] + H2O [cytosol] | several | - | FAAH | -
(No1) | 2-arachidonoylglycerol [cytosol] + H2O [cytosol] + 3.0864e-05 prot_O00519 [extracellular] => arachidonate [cytosol] + glycerol [cytosol] + H+ [cytosol] | several | - | FAAH | -
(reversible) (No1) | arachidonate [cytosol] + glycerol [cytosol] + H+ [cytosol] + 3.0864e-05 prot_O00519 [extracellular] => 2-arachidonoylglycerol [cytosol] + H2O [cytosol] | several | - | FAAH | -
(No1) | 2-arachidonoylglycerol [cytosol] + O2 [cytosol] + 5.2659e-08 prot_P35354 [extracellular] => 12-hydroperoxyeicosatetraenoate-glyceryl-ester [cytosol] | several | - | PTGS2 | -

Genes: PTGS2, PTGIS, PTGES3, PTGES2, PTGES, TBXAS1, RPP14, SCARF2, AKR1C3, DHRS4, CBR1, CBR3, PTGDS, FAAH, MGST1, GSTO2, GSTP1, MGST2, GSTT2, GSTZ1, GSTT2B, GSTM3, MGST3, GSTO1, GSTM4, GSTA4, GSTK1, GSTM2